Biopterin metabolism in Homo sapiens
Subsystem of blankName (saracardoso/Metabolic_Models), a genome-scale metabolic model of Homo sapiens. It holds 27 reactions and 12 genes.

reaction | equation | compartment | EC | gene rule | PMID
MAR04160 | GTP + H2O => 6-[(1S,2R)-1,2-dihydroxy-3-triphosphooxypropyl]-7,8-dihydropterin + formate + H+ | cytosol | 3.5.4.16 | GCH1 | 10727395
MAR04163 | 6-[(1S,2R)-1,2-dihydroxy-3-triphosphooxypropyl]-7,8-dihydropterin => 6-pyruvoyltetrahydropterin + triphosphate | cytosol | 4.2.3.12 | PTS | 7493990
MAR04165 | 6-pyruvoyltetrahydropterin + 2 H+ + 2 NADPH <=> 2 NADP+ + tetrahydrobiopterin | cytosol | 1.1.1.153 | SPR | -
MAR04523 | dihydrobiopterin + H+ + NADPH <=> NADP+ + tetrahydrobiopterin | cytosol | 1.5.1.34 | QDPR | 7317032
L-Tryptophan, Tetrahydrobiopterin:Oxygen Oxidoreductase (5-Hydroxylating) | O2 + tetrahydrobiopterin + tryptophan => 5-hydroxy-L-tryptophan + dihydrobiopterin + H2O | cytosol | 1.14.16.4 | TPH1 or TPH2 | - Closed in the default model.
MAR08740 | 5-methyl-THF + dihydrobiopterin => 5,10-methylene-THF + H+ + tetrahydrobiopterin | cytosol | - | - | - Closed in the default model.
MAR04166 | 6-pyruvoyltetrahydropterin + H+ + NADPH => 6-lactoyl-5,6,7,8-tetrahydropterin + NADP+ | cytosol | 1.1.1.153, 1.1.1.220 | SPR | 1883349, 2511841
MAR04167 | 6-lactoyl-5,6,7,8-tetrahydropterin + H+ + NADPH => NADP+ + tetrahydrobiopterin | cytosol | 1.1.1.153 | SPR | 1883349
MAR04816 | 6-[(1S,2R)-1,2-dihydroxy-3-triphosphooxypropyl]-7,8-dihydropterin + 3 H2O => dihydroneopterin + 2 H+ + 3 Pi | cytosol | 3.1.3.1 | ALPL or ALPP or ALPG or ALPI | 1730777 Closed in the default model.
MAR04817 | 2,5-diamino-6-(5-triphosphoryl-3,4-trihydroxy-2-oxopentyl)-amino-4-oxopyrimidine <=> 6-[(1S,2R)-1,2-dihydroxy-3-triphosphooxypropyl]-7,8-dihydropterin + H2O | cytosol | 3.5.4.16 | GCH1 | 10727395
MAR04833 | 2,5-diaminopyrimidine nucleoside triphosphate + formate + H+ <=> formamidopyrimidine nucleoside triphosphate + H2O | cytosol | 3.5.4.16 | GCH1 | 10727395
MAR04162 | GTP + H2O => 6-[(1S,2R)-1,2-dihydroxy-3-triphosphooxypropyl]-7,8-dihydropterin + formate + H+ | nucleus | 3.5.4.16 | GCH1 | 10727395
MAR04818 | 2,5-diamino-6-(5-triphosphoryl-3,4-trihydroxy-2-oxopentyl)-amino-4-oxopyrimidine <=> 6-[(1S,2R)-1,2-dihydroxy-3-triphosphooxypropyl]-7,8-dihydropterin + H2O | nucleus | 3.5.4.16 | GCH1 | 10727395
MAR08738 | 6-[(1S,2R)-1,2-dihydroxy-3-triphosphooxypropyl]-7,8-dihydropterin => 6-pyruvoyltetrahydropterin + triphosphate | nucleus | 4.2.3.12 | PTS | -
MAR08739 | 6-pyruvoyltetrahydropterin + 2 H+ + 2 NADPH => 2 NADP+ + tetrahydrobiopterin | nucleus | 1.1.1.153 | SPR | -
MAR04834 | 2,5-diaminopyrimidine nucleoside triphosphate + formate + H+ <=> formamidopyrimidine nucleoside triphosphate + H2O | nucleus | 3.5.4.16 | GCH1 | 10727395
MAR04169 | GTP + H2O => formamidopyrimidine nucleoside triphosphate | cytosol | 3.5.4.16 | GCH1 | 10727395
MAR04170 | GTP + H2O => formamidopyrimidine nucleoside triphosphate | nucleus | 3.5.4.16 | GCH1 | 10727395
MAR04539 | 4alpha-hydroxytetrahydrobiopterin <=> H2O + O2-4a-cyclic-tetrahydrobiopterin | cytosol | 4.2.1.96 | PCBD2 or PCBD1 | 10727395, 8921004, 10727395, 10727395, 10727395
MAR04541 | O2-4a-cyclic-tetrahydrobiopterin <=> quinonoid dihydrobiopterin | cytosol | 4.2.1.96 | PCBD2 or PCBD1 | -
MAR04543 | 4alpha-hydroxytetrahydrobiopterin <=> H2O + quinonoid dihydrobiopterin | cytosol | 4.2.1.96 | PCBD2 or PCBD1 | 1988938, 1355046, 10727395
MAR04540 | 4alpha-hydroxytetrahydrobiopterin <=> H2O + O2-4a-cyclic-tetrahydrobiopterin | nucleus | 4.2.1.96 | PCBD2 or PCBD1 | 10727395, 8921004, 10727395, 10727395, 10727395
MAR04542 | O2-4a-cyclic-tetrahydrobiopterin <=> quinonoid dihydrobiopterin | nucleus | 4.2.1.96 | PCBD2 or PCBD1 | 8921004
MAR04544 | 4alpha-hydroxytetrahydrobiopterin <=> H2O + quinonoid dihydrobiopterin | nucleus | 4.2.1.96 | PCBD2 or PCBD1 | 1988938, 1355046, 10727395
MAR04835 | 2,5-diamino-6-(5-triphosphoryl-3,4-trihydroxy-2-oxopentyl)-amino-4-oxopyrimidine <=> 2,5-diaminopyrimidine nucleoside triphosphate | cytosol | 3.5.4.16 | GCH1 | 10727395
MAR04836 | 2,5-diamino-6-(5-triphosphoryl-3,4-trihydroxy-2-oxopentyl)-amino-4-oxopyrimidine <=> 2,5-diaminopyrimidine nucleoside triphosphate | nucleus | 3.5.4.16 | GCH1 | 10727395
MAR08538 | 4alpha-hydroxytetrahydrobiopterin => dihydrobiopterin + H2O | cytosol | 4.2.1.96 | PCBD2 or PCBD1 | -